Streptomycin biosynthesis in Pseudomonas aeruginosa
Subsystem of Pseudomonas_aeruginosa_X9820_SEED_model (liaochen1988/Source_code_for_Pseudomonas_Metabolomics_Paper), a genome-scale metabolic model of Pseudomonas aeruginosa. It holds 6 reactions and 7 genes.
The model file names no subsystems; reactions are grouped by the subsystem or pathway that their identifiers have in BiGG, VMH, KEGG or MetaCyc, so a group may be only a fragment of its pathway.

1. dTTP:alpha-D-glucose-1-phosphate thymidylyltransferase (rxn01675_c0), EC 2.7.7.24
   Glucose-1-phosphate + TTP ⇌ PPi + dTDPglucose  (cytosol_0)
   Genes: fig|287.6627.peg.5583

2. dTDPglucose 4,6-hydro-lyase (rxn01997_c0), EC 4.2.1.46
   dTDPglucose → H2O + dTDP-4-oxo-6-deoxy-D-glucose  (cytosol_0)
   Genes: fig|287.6627.peg.5581

3. dTDP-4-dehydro-6-deoxy-D-glucose 3,5-epimerase (rxn02000_c0), EC 5.1.3.13
   dTDP-4-oxo-6-deoxy-D-glucose ⇌ dTDP-4-oxo-L-rhamnose  (cytosol_0)
   Genes: fig|287.6627.peg.5584

4. dTDP-6-deoxy-L-mannose:NADP+ 4-oxidoreductase (rxn02003_c0), EC 1.1.1.133
   NADP + dTDP-rhamnose ⇌ NADPH + H+ + dTDP-4-oxo-L-rhamnose  (cytosol_0)
   Genes: (fig|287.6627.peg.5582 or fig|287.6627.peg.902) or (fig|287.6627.peg.902 or fig|287.6627.peg.5582)

5. 1D myo Inositol 3 phosphate phosphohydrolase (rxn00883_c0), EC 3.1.3.25
   H2O + Inositol 3-phosphate → Phosphate + L-Inositol  (cytosol_0)
   Genes: fig|287.6627.peg.1161

6. ATP:D-glucose 6-phosphotransferase (rxn00216_c0), EC 2.7.1.1, 2.7.1.2
   ATP + D-Glucose ⇌ ADP + H+ + D-glucose-6-phosphate  (cytosol_0)
   Genes: fig|287.6627.peg.1802